Cardiolipin Biosynthesis CL(10:0/i-12:0/18:0/18:0) (SMP0180254, PW181946)

Organism: Homo sapiens
Category: Metabolite Pathway / Metabolic

Summary
Cardiolipin (CL) is an important component of the inner mitochondrial membrane where it constitutes about 20% of the total lipid composition. It is essential for the optimal function of numerous enzymes that are involved in mitochondrial energy metabolism (Wikipedia). Cardiolipin biosynthesis occurs mainly in the mitochondria, but there also exists an alternative synthesis route for CDP-diacylglycerol that takes place in the endoplasmic reticulum. This second route may supplement this pathway. All membrane-localized enzymes are coloured dark green in the image. First, dihydroxyacetone phosphate (or glycerone phosphate) from glycolysis is used by the cytosolic enzyme glycerol-3-phosphate dehydrogenase [NAD(+)] to synthesize sn-glycerol 3-phosphate. Second, the mitochondrial outer membrane enzyme glycerol-3-phosphate acyltransferase esterifies an acyl-group to the sn-1 position of sn-glycerol 3-phosphate to form 1-acyl-sn-glycerol 3-phosphate (lysophosphatidic acid or LPA). Third, the enzyme 1-acyl-sn-glycerol-3-phosphate acyltransferase converts LPA into phosphatidic acid (PA or 1,2-diacyl-sn-glycerol 3-phosphate) by esterifying an acyl-group to the sn-2 position of the glycerol backbone. PA is then transferred to the inner mitochondrial membrane to continue cardiolipin synthesis. Fourth, magnesium-dependent phosphatidate cytidylyltransferase catalyzes the conversion of PA into CDP-diacylglycerol. Fifth, CDP-diacylglycerol--glycerol-3-phosphate 3-phosphatidyltransferase synthesizes phosphatidylglycerophosphate (PGP). Sixth, phosphatidylglycerophosphatase and protein-tyrosine phosphatase dephosphorylates PGP to form phosphatidylglycerol (PG). Last, cardiolipin synthase catalyzes the synthesis of cardiolipin by transferring a phosphatidyl group from a second CDP-diacylglycerol to PG. It requires a divalent metal cation cofactor.

Proteins
Glycerol-3-phosphate dehydrogenase [NAD(+)], cytoplasmic (GPD1, P21695); 1-Acyl-sn-glycerol-3-phosphate acyltransferase epsilon (AGPAT5, Q9NUQ2); Phosphatidate cytidylyltransferase 2 (CDS2, O95674); CDP-diacylglycerol--glycerol-3-phosphate 3-phosphatidyltransferase, mitochondrial (PGS1, Q32NB8); Phosphatidylglycerophosphatase and protein-tyrosine phosphatase 1 (PTPMT1, Q8WUK0); Cardiolipin synthase (CRLS1, Q9UJA2); Glycerol-3-phosphate acyltransferase

Genes in the diagram
GPAM

Metabolites
CDP-DG(18:0/18:0); Coenzyme A; Cytidine monophosphate; Cytidine triphosphate; Decanoyl-CoA; Dihydroxyacetone phosphate; Glycerol 3-phosphate; Hydrogen Ion; Isododecanoyl-CoA; LysoPA(10:0/0:0); NAD; NADH; PA(10:0/i-12:0); PG(16:0/16:0); Phosphate; Pyrophosphate; Water

Reactions among these elements
1. Dihydroxyacetone phosphate + NADH => Glycerol 3-phosphate + NAD; enzyme: Glycerol-3-phosphate dehydrogenase [NAD(+)], cytoplasmic (GPD1)
2. Decanoyl-CoA + Glycerol 3-phosphate => Coenzyme A + LysoPA(10:0/0:0); enzyme: Glycerol-3-phosphate acyltransferase (GPAM), glycerol-3-phosphate acyltransferase
3. LysoPA(10:0/0:0) + Isododecanoyl-CoA => Coenzyme A + PA(10:0/i-12:0); enzyme: 1-Acyl-sn-glycerol-3-phosphate acyltransferase epsilon

References
PMID 16678169, PMID 21173190, PMID 22409430, PMID 16460752, PMID 24549054, PMID 7772607, PMID 14702039, PMID 17974005